One subsystem of AGORA2 Moraxella bovoculi 237, a genome-scale metabolic model of Moraxella bovoculi 237, version 2.01: 29 reactions and 22 genes.
Reactions are grouped by the subsystem they have in other AGORA2 strains.

reaction | equation | compartment | EC | gene rule | PMID
(R)-2,3-Dihydroxy-3-methylpentanoate:NADP+ oxidoreductase | (R)-2,3-Dihydroxy-3-methylpentanoate + Nicotinamide adenine dinucleotide phosphate <=> (R)-3-Hydroxy-3-methyl-2-oxopentanoate + proton + Nicotinamide adenine dinucleotide phosphate - reduced | cytoplasm | 1.1.1.86 | MBO_RS04180 | -
(S)-2-Aceto-2-hydroxybutanoate isomerase | (S)-2-Aceto-2-hydroxybutanoate <=> (R)-3-Hydroxy-3-methyl-2-oxopentanoate | cytoplasm | 1.1.1.86, 5.4.99.3 | MBO_RS04180 | -
3-hydroxyisobutyryl-CoA hydrolase | (S)-3-Hydroxyisobutyryl-CoA + Water => 3-hydroxy-2-methylpropanoate + Coenzyme A + proton | cytoplasm | 3.1.2.4 | MBO_RS03805 | -
3 hydroxyisobutyrate dehydrogenase | 3-hydroxy-2-methylpropanoate + Nicotinamide adenine dinucleotide => 2-methyl-3-oxopropanoate + proton + Nicotinamide adenine dinucleotide - reduced | cytoplasm | 1.1.1.31 | MBO_RS08400 | -
acyl-CoA dehydrogenase (Isobutiryl-CoA) | 2 isobutyryl-CoA(4-) + O2 => 2 2-Methylprop-2-enoyl-CoA + 2 Water | cytoplasm | 1.3.8.1 | MBO_RS09075 | -
dihydroxy-acid dehydratase (2,3-dihydroxy-3-methylbutanoate) | (R)-2,3-Dihydroxy-3-methylbutanoate => 3-methyl-2-oxobutanoate + Water | cytoplasm | 4.2.1.9 | MBO_RS00575 | -
3-methyl-2-oxobutanoate synthase | 3-Carboxy-3-hydroxy-4-methylpentanoate + Coenzyme A + proton <=> 3-methyl-2-oxobutanoate + Acetyl-CoA + Water | cytoplasm | 2.3.3.13, 4.1.3.12 | MBO_RS01265 | -
Valine Transaminase | 2-Oxoglutarate + L-valine <=> 3-methyl-2-oxobutanoate + L-glutamate | cytoplasm | 2.6.1.42, 2.6.1.6 | MBO_RS02340 | -
Isoleucine Transaminase | 2-Oxoglutarate + L-isoleucine <=> 3-methyl-2-oxopentanoate + L-glutamate | cytoplasm | 2.6.1.42 | MBO_RS02340 | -
2-oxoisovalerate dehydrogenase (acylating; 3-methyl-2-oxopentanoate) | 3-methyl-2-oxopentanoate + Coenzyme A + Nicotinamide adenine dinucleotide => 2-methylbutanoyl-CoA(4-) + Carbon dioxide + Nicotinamide adenine dinucleotide - reduced | cytoplasm | 1.2.1.25 | - | -
(S)-2-methylbutanoyl-CoA:oxygen 2,3-oxidoreductase | 2 2-methylbutanoyl-CoA(4-) + O2 => 2 2-methylcrotonoyl-CoA(4-) + 2 Water | cytoplasm | 1.3.8.1 | MBO_RS09075 | -
Leucine Transaminase | 2-Oxoglutarate + L-leucine <=> 4-methyl-2-oxopentanoate + L-glutamate | cytoplasm | 2.6.1.42, 2.6.1.6, 2.6.1.67 | MBO_RS02340 | -
2-oxoisovalerate dehydrogenase (acylating; 4-methyl-2-oxopentaoate) | 4-methyl-2-oxopentanoate + Coenzyme A + Nicotinamide adenine dinucleotide <=> Carbon dioxide + Isovaleryl-CoA + Nicotinamide adenine dinucleotide - reduced | cytoplasm | 1.2.1.25 | - | -
3-Methylbutanoyl-CoA:(acceptor) 2,3-oxidoreductase | Flavin adenine dinucleotide oxidized + Isovaleryl-CoA <=> 3-methylbut-2-enoyl-CoA(4-) + Flavin adenine dinucleotide reduced | cytoplasm | 1.3.8.4 | MBO_RS03600 | -
Methylcrotonyl-CoA carboxylase | 3-methylbut-2-enoyl-CoA(4-) + ATP + Bicarbonate <=> trans-3-methylglutaconyl-CoA(5-) + ADP + proton + hydrogenphosphate | cytoplasm | 6.4.1.4 | MBO_RS03585 or (unknown gene and MBO_RS03595) | -
(S)-3-Hydroxy-3-methylglutaryl-CoA hydro-lyase | Hydroxymethylglutaryl-CoA <=> trans-3-methylglutaconyl-CoA(5-) + Water | cytoplasm | 4.2.1.18 | MBO_RS03590 | -
Dihydroxy-acid dehydratase (2,3-dihydroxy-3-methylpentanoate) | (R)-2,3-Dihydroxy-3-methylpentanoate => 3-methyl-2-oxopentanoate + Water | cytoplasm | 4.2.1.9 | MBO_RS00575 | -
3-isopropylmalate dehydrogenase (EC 1.1.1.85) | 3-Carboxy-2-hydroxy-4-methylpentanoate + Nicotinamide adenine dinucleotide <=> 3-Carboxy-4-methyl-2-oxopentanoate + proton + Nicotinamide adenine dinucleotide - reduced | cytoplasm | 1.1.1.85 | MBO_RS01590 | -
3-isopropylmalate dehydratase | 3-Carboxy-2-hydroxy-4-methylpentanoate <=> 2-Isopropylmaleate + Water | cytoplasm | 4.2.1.33 | MBO_RS01585 or MBO_RS01580 or (MBO_RS01580 and MBO_RS01585) | -
2-isopropylmalate hydratase | 2-Isopropylmaleate + Water <=> 3-Carboxy-3-hydroxy-4-methylpentanoate | cytoplasm | 4.2.1.33 | MBO_RS01585 or MBO_RS01580 or (MBO_RS01580 and MBO_RS01585) | -
ketol-acid reductoisomerase (2,3-dihydroxy-3-methylbutanoate) | (R)-2,3-Dihydroxy-3-methylbutanoate + Nicotinamide adenine dinucleotide phosphate <=> (S)-2-Acetolactate + proton + Nicotinamide adenine dinucleotide phosphate - reduced | cytoplasm | 1.1.1.86 | MBO_RS04180 | -
2-Acetolactate pyruvate-lyase (carboxylating) | (S)-2-Acetolactate + Thiamine diphosphate <=> Hydroxy ethyl Thiamin diphosphate + Pyruvate | cytoplasm | 2.2.1.6 | MBO_RS04195 and MBO_RS04200 | -
(S)-2-Aceto-2-hydroxybutanoate pyruvate-lyase (carboxylating) | 2-Oxobutanoate + Hydroxy ethyl Thiamin diphosphate <=> (S)-2-Aceto-2-hydroxybutanoate + Thiamine diphosphate | cytoplasm | 2.2.1.6 | MBO_RS04200 and MBO_RS04195 | -
pyruvatethiamin diphosphate acetaldehydetransferase | proton + Pyruvate + Thiamine diphosphate => Carbon dioxide + Hydroxy ethyl Thiamin diphosphate | cytoplasm | 2.2.1.6 | (MBO_RS04200 and MBO_RS04195) or MBO_RS01900 | -
Lipoamide synthase | S-Acetyldihydrolipoamide + Thiamine diphosphate => Hydroxy ethyl Thiamin diphosphate + lipoamide | cytoplasm | 1.2.4.1 | MBO_RS01900 | -
(S)-2-Acetolactate isomerase | (S)-2-Acetolactate <=> 2-Oxo-3-hydroxyisovalerate | cytoplasm | 5.4.99.3, 1.1.1.86 | MBO_RS04180 | -
ketol-acid reductoisomerase (2,3-dihydroxy-3-methylbutanoate) | (R)-2,3-Dihydroxy-3-methylbutanoate + Nicotinamide adenine dinucleotide phosphate <=> 2-Oxo-3-hydroxyisovalerate + proton + Nicotinamide adenine dinucleotide phosphate - reduced | cytoplasm | 1.1.1.86 | MBO_RS04180 | -
2-Methylacetyl-CoA thiolase | 2-methylacetoacetyl-CoA(4-) + Coenzyme A => Acetyl-CoA + Propanoyl-CoA | cytoplasm | 2.3.1.16 | MBO_RS00550 or MBO_RS09345 or MBO_RS08405 | -
3-oxoacid CoA-transferase (Succinyl-CoA: acetoacetate) | Acetoacetate + Succinyl-CoA <=> Acetoacetyl-CoA + Succinate | cytoplasm | 2.8.3.5 | MBO_RS09340 or MBO_RS09335 | -

Subsystem: Valine, leucine, and isoleucine metabolism